AGORA2 Helicobacter pylori GAM42Ai: Vitamin B2 metabolism
Organism: Helicobacter pylori GAM42Ai
12 reactions and 11 genes.
Reactions are grouped by the subsystem they have in other AGORA2 strains.

1. 3,4-Dihydroxy-2-butanone-4-phosphate synthase (DB4PS), EC 4.1.99.12
   D-ribulose 5-phosphate(2-) => 3,4-dihydroxy-2-butanone 4-phosphate + Formate + H+  (cytoplasm)
   Genes: 1159052.3.1013_6.peg

2. riboflavin synthase (RBFSa), EC 2.5.1.9
   4-(1-D-Ribitylamino)-5-aminouracil + 3,4-dihydroxy-2-butanone 4-phosphate => 6,7-Dimethyl-8-(1-D-ribityl)lumazine + 2 H2O + phosphate  (cytoplasm)
   Genes: 1159052.3.777_8.peg

3. riboflavin synthase (RBFSb), EC 2.5.1.9
   2 6,7-Dimethyl-8-(1-D-ribityl)lumazine => 4-(1-D-Ribitylamino)-5-aminouracil + Riboflavin  (cytoplasm)
   Genes: 1159052.3.758_10.peg

4. Riboflavin Kinase (RBFK), EC 2.7.1.26
   ATP + Riboflavin => ADP + FMN + H+  (cytoplasm)
   Genes: 1159052.3.95_17_19.peg

5. FMN Adenylyltransferase (FMNAT), EC 2.7.7.2
   ATP + FMN + H+ => FAD + Diphosphate  (cytoplasm)
   Genes: 1159052.3.95_17_19.peg

6. diaminohydroxyphosphoribosylaminopryrimidine deaminase (25drapp) (DHPPDA2), EC 3.5.4.26
   2,5-Diamino-6-(ribosylamino)-4-(3H)-pyrimidinone 5-phosphate + H2O + H+ => 5-Amino-6-(5-phosphoribosylamino)uracil + Ammonium  (cytoplasm)
   Genes: 1159052.3.612_2_5.peg

7. 5-amino-6-(5-phosphoribosylamino)uracil reductase (APRAUR), EC 1.1.1.193
   5-Amino-6-(5-phosphoribosylamino)uracil + H+ + NADPH => 5-Amino-6-(5-phosphoribitylamino)uracil + NADP+  (cytoplasm)
   Genes: 1159052.3.612_2_5.peg

8. Ferroxidase (FERO), EC 1.16.3.1
   4 Fe2+ + 4 H+ + O2 => 4 Fe3+ + 2 H2O  (cytoplasm)
   Genes: HMPREF1424_RS07720

9. GTP cyclohydrolase II (GTPCII), EC 3.5.4.25
   GTP + 3 H2O => 2,5-Diamino-6-hydroxy-4-(5-phosphoribosylamino)-pyrimidine + Formate + 2 H+ + Diphosphate  (cytoplasm)
   Genes: 1159052.3."1013_6.peg or 1159052.3.1016".peg

10. diaminohydroxyphosphoribosylaminopyrimidine deaminase (DHPPDA), EC 3.5.4.26
   2,5-Diamino-6-hydroxy-4-(5-phosphoribosylamino)-pyrimidine + H2O + H+ => 5-Amino-6-(5-phosphoribosylamino)uracil + Ammonium  (cytoplasm)
   Genes: HMPREF1424_RS02755 and HMPREF1424_RS02755

11. GTP diphosphokinase (GTPDPK), EC 2.7.6.5
   ATP + GTP => AMP + Guanosine 3-diphosphate 5-triphosphate + H+  (cytoplasm)
   Genes: HMPREF1424_RS05110

12. 5-Nucleotidase (dTMP) (NTD5_a), EC 3.1.3.35, 3.1.3.5, 3.1.3.89
   H2O + NMN => phosphate + N-Ribosylnicotinamide  (cytoplasm)
   Genes: WP_001961319.1